# Nitrogen cycle - Helicobacter heilmannii
KEGG pathway hhm01310
Organism: Helicobacter heilmannii (Prokaryotes > Bacteria > Campylobacterota > Helicobacter)
The steps and any description are KEGG's general ones. This genome's genes are matched to them by orthology.
Class: Pathway map

This map is essentially the same as map00910 Nitrogen metabolism, but an emphasis here is how chemical compounds are transformed as a biogeochemical cycle and how different microorganisms are involved in specific transformation processes represented by KEGG module M numbers. They include: nitrogen fixation of converting atmospheric nitrogen to ammonia by diazotrophs, such as Rhizobium and Klebsiella, nitrification or oxidation of ammonia to nitrite and nitrate by denitrifying bacteria, such as Nitrosospira, denitrification or reduction of nitrate ultimately to molecular nitrogen by denitrifying bacteria, such as Pseudomonas, dissimilatory nitrate reduction from nitrate to ammonia by many bacteria including Enterobacteria, and annamox or anaerobic ammonium oxidation for conversion of nitrite and ammonium ion directly to molecular nitrogen by certain Planctomycetota. In the nitrogen cycle, eukaryotes are involved only in the energy-consuming assimilatory nitrate reduction. More details of organism groups responsible for each transformation step can be viewed from Taxonomy mapping.

Dissimilatory nitrate reduction, nitrate => ammonia (module M00530, partly present):
1. Nitrate => Nitrite. Nitrite + Acceptor + H2O <=> Nitrate + Reduced acceptor (R00798, EC 1.7.99.-). Catalysed by nitrate reductase (cytochrome): BN341_12670; nitrate reductase (cytochrome), electron transfer subunit: BN341_13770. Alternatively: 2 Ferrocytochrome + Nitrate <=> 2 Ferricytochrome + Nitrite + H2O (R03071, EC 1.9.6.1). Catalysed by nitrate reductase (cytochrome): BN341_12670.
2. Nitrite => Ammonia. Reaction R00787 or R05712. No gene is listed for this step.

Further reactions:
Hydroxylamine => Nitrite. Hydroxylamine + H2O + 4 Ferricytochrome c <=> Nitrite + 4 Ferrocytochrome c + 5 H+ (R10164, EC 1.7.2.6). Catalysed by hydroxylamine dehydrogenase: BN341_2930.
